PHAs Metabolism in an organism or community that the file does not name
Subsystem of CP069317 (sDiegoMart/coralme), a genome-scale metabolic model of an organism or community that the file does not name. It holds 28 reactions and 2 genes.
The model file names no subsystems; reactions are grouped by the subsystem or pathway that their identifiers have in BiGG, VMH, KEGG or MetaCyc, so a group may be only a fragment of its pathway.

reaction | equation | compartment | EC | gene rule | PMID
3 Hydroxyacyl ACPCoA Transacylase | CoA + (R)-3-Hydroxydecanoyl-[acyl-carrier protein] <-> Acyl carrier protein + (R)-Hydroxydecanoyl-CoA | cytosol | 2.4.1.- | G_PA14_54830 | -
3 Hydroxyacyl ACPCoA Transacylase | CoA + (R)-3-Hydroxydodecanoyl-[acyl-carrier protein] <-> Acyl carrier protein + (R)-3-Hydroxydodecanoyl-CoA | cytosol | 2.4.1.- | G_PA14_54830 | -
3 Hydroxyacyl ACPCoA Transacylase | CoA + (R)-3-Hydroxytetradecanoyl-[acyl-carrier protein] <-> Acyl carrier protein + (R)-3-hydroxytetradecanoyl-coa | cytosol | 2.4.1.- | G_PA14_54830 | -
3 Hydroxyacyl ACPCoA Transacylase | CoA + (R)-3-Hydroxyhexanoyl-[acyl-carrier protein] <-> Acyl carrier protein + (R)-Hydroxyhexanoyl-CoA | cytosol | 2.4.1.- | G_PA14_54830 | -
3 Hydroxyacyl ACPCoA Transacylase | CoA + (R)-3-Hydroxyoctanoyl-[acyl-carrier protein] <-> Acyl carrier protein + (R)-Hydroxyoctanoyl-CoA | cytosol | 2.4.1.- | G_PA14_54830 | -
3 Hydroxyacyl ACPCoA Transacylase | CoA + (R)-3-hydroxy-cis-myristol-7-eoyl-[acyl-carrier protein] <-> Acyl carrier protein + (R)-3-hydroxy-cis-myristol-7-eoyl-CoA | cytosol | 2.4.1.- | G_PA14_54830 | -
3 Hydroxyacyl ACPCoA Transacylase | CoA + (R)-3-hydroxy-cis-dodec-5-enoyl-[acyl-carrier protein] <-> Acyl carrier protein + (R)-Hydroxydodecanoyl-5-en-CoA | cytosol | 2.4.1.- | G_PA14_54830 | -
R  Hydroxyacyl CoANADP oxidoreductase | H+ + NADPH + 3 oxo 5Z dodedecenyl CoA <-> NADP+ + (R)-Hydroxydodecanoyl-5-en-CoA | cytosol | 1.1.1.100 | G_PA14_25660 | -
R  Hydroxyacyl CoANADP oxidoreductase | H+ + NADPH + 3 oxo 7Z tetradecenyl CoA <-> NADP+ + (R)-3-hydroxy-cis-myristol-7-eoyl-CoA | cytosol | 1.1.1.100 | G_PA14_25660 | -
3R  3 Hydroxyacyl CoANADP oxidoreductase | H+ + NADPH + 3-Oxooctanoyl-CoA <-> NADP+ + (R)-Hydroxyoctanoyl-CoA | cytosol | 1.1.1.36, 1.1.1.100 | G_PA14_25660 | -
3R  3 Hydroxyacyl CoANADP oxidoreductase | H+ + NADPH + 3-Oxohexanoyl-CoA <-> NADP+ + (R)-Hydroxyhexanoyl-CoA | cytosol | 1.1.1.36, 1.1.1.100 | G_PA14_25660 | -
3R  3 Hydroxyacyl CoANADP oxidoreductase | H+ + NADPH + 3-Oxotetradecanoyl-CoA <-> NADP+ + (R)-3-hydroxytetradecanoyl-coa | cytosol | 1.1.1.36, 1.1.1.100 | G_PA14_25660 | -
R  Hydroxyacyl CoANADP oxidoreductase | H+ + NADPH + 3-Oxododecanoyl-CoA <-> NADP+ + (R)-3-Hydroxydodecanoyl-CoA | cytosol | 1.1.1.100 | G_PA14_25660 | -
3R  3 Hydroxyacyl CoANADP oxidoreductase | H+ + NADPH + 3-Oxodecanoyl-CoA <-> NADP+ + (R)-Hydroxydecanoyl-CoA | cytosol | 1.1.1.36, 1.1.1.100 | G_PA14_25660 | -
3R  3 Hydroxyacyl CoANADP oxidoreductase | H+ + NADPH + 3 oxo 4Z decenoyl CoA <-> NADP+ + 3 Hydroxy 4Z decenoyl CoA | cytosol | 1.1.1.100 | G_PA14_25660 | -
R  Hydroxyacyl CoANADP oxidoreductase | H+ + NADPH + 3 oxo 5Z 8Z tetradec dienyl CoA <-> NADP+ + 3 hydroxy 5Z 8Z tetradecedienyl CoA | cytosol | 1.1.1.100 | G_PA14_25660 | -
R  Hydroxyacyl CoANADP oxidoreductase | H+ + NADPH + 3 Oxophenylheptanoyl CoA <-> NADP+ + 3 Hydroxyphenylheptanoyl CoA | cytosol | 1.1.1.100 | G_PA14_25660 | -
3R  3 Hydroxyacyl CoANADP oxidoreductase | H+ + NADPH + 3 oxoheptanoyl CoA <-> NADP+ + 3 Hydroxyheptanoyl CoA | cytosol | 1.1.1.100 | G_PA14_25660 | -
R  Hydroxyacyl CoANADP oxidoreductase | H+ + NADPH + 3 Oxophenyloctanoyl CoA <-> NADP+ + 3 Hydroxyphenyloctanoyl CoA | cytosol | 1.1.1.100 | G_PA14_25660 | -
R  Hydroxyacyl CoANADP oxidoreductase | H+ + NADPH + 3 Oxophenylnonanoyl CoA <-> NADP+ + 3 Hydroxyphenylnonanoyl CoA | cytosol | 1.1.1.100 | G_PA14_25660 | -
R  Hydroxyacyl CoANADP oxidoreductase | H+ + NADPH + 3 Oxophenylhexanoyl CoA <-> NADP+ + 3 Hydroxyphenylhexanoyl CoA | cytosol | 1.1.1.100 | G_PA14_25660 | -
R  Hydroxyacyl CoANADP oxidoreductase | H+ + NADPH + 3 oxo 6Z dodedecenyl CoA <-> NADP+ + 3 hydroxy 6Z dodedecenyl CoA | cytosol | 1.1.1.100 | G_PA14_25660 | -
3R  3 Hydroxyacyl CoANADP oxidoreductase | H+ + NADPH + 3 Oxononanoyl CoA <-> NADP+ + 3 Hydroxynonanoyl CoA | cytosol | 1.1.1.100 | G_PA14_25660 | -
R  Hydroxyacyl CoANADP oxidoreductase | H+ + NADPH + 3 Oxo 6 acetylthiohexanoyl CoA <-> NADP+ + 3 Hydroxy 6 acetylthiohexanoyl CoA | cytosol | 1.1.1.100 | G_PA14_25660 | -
R  Hydroxyacyl CoANADP oxidoreductase | H+ + NADPH + 3 oxo 5Z tetradecenyl CoA <-> NADP+ + 3 hydroxy 5Z tetradecenyl CoA | cytosol | 1.1.1.100 | G_PA14_25660 | -
R  Hydroxyacyl CoANADP oxidoreductase | H+ + NADPH + 3 Oxophenylbutanoyl CoA <-> NADP+ + 3 Hydroxyphenylbutanoyl CoA | cytosol | 1.1.1.100 | G_PA14_25660 | -
R  Hydroxyacyl CoANADP oxidoreductase | H+ + NADPH + 3 Oxophenylpentanoyl CoA <-> NADP+ + 3 Hydroxyphenylpentanoyl CoA | cytosol | 1.1.1.100 | G_PA14_25660 | -
R  Hydroxyacyl CoANADP oxidoreductase | H+ + NADPH + 3 Oxophenyldecanoyl CoA <-> NADP+ + 3 Hydroxyphenyldecanoyl CoA | cytosol | 1.1.1.100 | G_PA14_25660 | -